Phenylalanine, tyrosine and tryptophan biosynthesis in Gardnerella vaginalis JCP8070
Subsystem of 1261065.4 (emmamglass/Gardnerella_Pangenome), a genome-scale metabolic model of Gardnerella vaginalis JCP8070. It holds 11 reactions and 13 genes.
The model file names no subsystems; reactions are grouped by the subsystem or pathway that their identifiers have in BiGG, VMH, KEGG or MetaCyc, so a group may be only a fragment of its pathway.
The model names genes by KEGG entries, such as gvg:HMPREF0421_20764. These are probably homologs, not this organism's own genes.

1. Shikimate 5-Dehydrogenase (rxn27110_c), EC 1.1.1.25, 1.1.1.282
   Shikimate + NADP <-> NADPH + H+ + 3-Dehydroshikimate  (cytosol)
   Genes: gvg:HMPREF0421_20764

2. 3-DEHYDROQUINATE-DEHYDRATASE-RXN (rxn30580_c), EC 4.2.1.10
   5-Dehydroquinate <-> 3-Dehydroshikimate + H2O  (cytosol)
   Genes: gvh:HMPREF9231_0451

3. L-Arogenate hydro-lyase (decarboxylating) (rxn19253_c), EC 4.2.1.51, 4.2.1.91
   Pretyrosine + H+ -> H2O + CO2 + L-Phenylalanine  (cytosol)
   Genes: exm:U719_06275 or bbay:A4V04_08065 or gvg:HMPREF0421_21122 or vow:A9237_17550 or vbr:A6E01_16510

4. 3-Dehydroquinate-Synthase-Rxn.D (rxn32559_c), EC 4.2.3.4
   DAHP -> Phosphate + 5-Dehydroquinate  (cytosol)
   Genes: gvg:HMPREF0421_21086

5. ATP:shikimate 3-phosphotransferase (rxn38710_c), EC 2.7.1.71
   ATP + Shikimate <-> ADP + H+ + 3-phosphoshikimate  (cytosol)
   Genes: gvg:HMPREF0421_21086

6. 3-Phosphoshikimate 1-Carboxyvinyltransferase (rxn33166_c), EC 2.5.1.19
   3-phosphoshikimate + Phosphoenolpyruvate -> 5-O--1-Carboxyvinyl-3-phosphoshikimate + Phosphate  (cytosol)
   Genes: gvg:HMPREF0421_20573

7. Chorismate Synthase (rxn32460_c), EC 4.2.3.5
   5-O--1-Carboxyvinyl-3-phosphoshikimate -> Phosphate + Chorismate  (cytosol)
   Genes: gvh:HMPREF9231_0449

8. Chorismate Mutase (rxn33299_c), EC 5.4.99.5
   Chorismate -> Prephenate  (cytosol)
   Genes: gvg:HMPREF0421_21122 or gvh:HMPREF9231_1339

9. Prephenate Dehydratase (rxn33346_c), EC 4.2.1.51, 4.2.1.91
   Prephenate + H+ -> H2O + CO2 + Phenylpyruvate  (cytosol)
   Genes: exm:U719_06275 or bbay:A4V04_08065 or gvg:HMPREF0421_21122 or vow:A9237_17550 or vbr:A6E01_16510

10. ANPRT (rxn38274_c), EC 2.4.2.18
   Anthranilate + PRPP -> PPi + H+ + N-5-phosphoribosyl-anthranilate  (cytosol)
   Genes: daa:AKL17_1428

11. Pra Isomerase (rxn28082_c), EC 5.3.1.24
   N-5-phosphoribosyl-anthranilate <-> 1-(2-carboxyphenylamino)-1-deoxyribulose 5-phosphate  (cytosol)
   Genes: arf:AR1Y2_1678

Genes: gvh:HMPREF9231_0451, gvg:HMPREF0421_20573, gvg:HMPREF0421_20764, exm:U719_06275, bbay:A4V04_08065, gvg:HMPREF0421_21122, vow:A9237_17550, vbr:A6E01_16510, gvh:HMPREF9231_1339, gvg:HMPREF0421_21086, gvh:HMPREF9231_0449, arf:AR1Y2_1678, daa:AKL17_1428